Methylglyoxal Metabolism in an organism or community that the file does not name
Subsystem of iAF1260 (Alef125/Biology), a genome-scale metabolic model of an organism or community that the file does not name. It holds 8 reactions.
The model file names no subsystems; reactions are grouped by the subsystem or pathway that their identifiers have in BiGG, VMH, KEGG or MetaCyc, so a group may be only a fragment of its pathway.

reaction | equation | compartment | EC | gene rule | PMID
Aminoacetone:oxygen oxidoreductase(deaminating)(flavin-containing) | Aminoacetone + H2O + O2 => Hydrogen peroxide + Methylglyoxal + Ammonium | cytosol | 1.4.3.21, 1.4.3.4, 1.4.3.6 | - | -
Aldose reductase (methylglyoxal) | H+ + Methylglyoxal + NADPH => Acetol cytosol + NADP+ | cytosol | 1.1.1, 1.1.1.- | - | -
Glyoxalase III | H2O + Methylglyoxal => H+ + lac-D | cytosol | 4.2.1.130 | - | -
D-Lactaldehyde:NAD+ 1-oxidoreductase | H+ + Methylglyoxal + NADH => lald-D + NAD+ | cytosol | 1.1.1.78, 1.1.1.79 | - | -
Lacaldehyde reductase (R-propane-1,2-diol forming) | H+ + lald-D + NADH <=> (R)-Propane-1,2-diol + NAD+ | cytosol | 1.1.1.77 | - | -
Lactoylglutathione lyase | Reduced glutathione + Methylglyoxal => (R)-S-Lactoylglutathione | cytosol | 4.4.1.5 | - | -
Hydroxyacylglutathione hydrolase | (R)-S-Lactoylglutathione + H2O => Reduced glutathione + H+ + lac-D | cytosol | 3.1.2.6 | - | -
Methylglyoxal synthase | Dihydroxyacetone phosphate => Methylglyoxal + Phosphate | cytosol | 4.2.3.3 | - | -